Transport, Inner Membrane in Achromobacter xylosoxidans (part 1 of 2)
Subsystem of Achromobacter xylosoxidans GCA_001299295.1 (cristalzucsd/Achromobacter_xylosoxidans), a genome-scale metabolic model of Achromobacter xylosoxidans. It holds 253 reactions and 200 genes.
The model file names no subsystems; reactions are grouped by the subsystem or pathway that their identifiers have in BiGG, VMH, KEGG or MetaCyc, so a group may be only a fragment of its pathway.

1. Sucrose transport via PEP:Pyr  (periplasm)
   Phosphoenolpyruvate [cytoplasm] + Sucrose [periplasm] => Pyruvate [cytoplasm] + Sucrose 6-phosphate [cytoplasm]
   Genes: G_CUI30798__46__1

2. Pyruvate reversible transport via proton symport (periplasm)
   Pyruvate [periplasm] + H+ [periplasm] <=> H+ [cytoplasm] + Pyruvate [cytoplasm]

3. Taurine transport via ABC system (periplasm), EC 3.6.3.36
   ATP [cytoplasm] + H2O [cytoplasm] + Taurine [periplasm] => H+ [cytoplasm] + ADP [cytoplasm] + Phosphate [cytoplasm] + Taurine [cytoplasm]
   Genes: G_CUI29659__46__1 or G_CUI29700__46__1 or G_CUJ31445__46__1 or G_CUI35494__46__1 or G_CUI35468__46__1

4. 2-oxoglutarate reversible transport via symport (periplasm)
   H+ [periplasm] + 2-Oxoglutarate [periplasm] <=> 2-Oxoglutarate [cytoplasm] + H+ [cytoplasm]
   Genes: G_CUJ26439__46__1 or G_CUJ26439__46__1 or G_CUJ57435__46__1

5. L-threonine transport via ABC system (periplasm)
   ATP [cytoplasm] + L-Threonine [periplasm] + H2O [cytoplasm] => L-Threonine [cytoplasm] + H+ [cytoplasm] + ADP [cytoplasm] + Phosphate [cytoplasm]
   Genes: (G_CUI79057__46__1 or G_CUI41267__46__1 or G_CUI41267__46__1 or G_CUI43528__46__1 or G_CUJ23546__46__1 or G_CUJ48861__46__1 or G_CUJ48190__46__1) and (G_CUI41295__46__1 or G_CUI43554__46__1 or G_CUJ23573__46__1 or G_CUJ78106__46__1 or G_CUJ48876__46__1 or G_CUJ48218__46__1) and (G_CUI41319__46__1 or G_CUJ23598__46__1 or G_CUJ48892__46__1) and (G_CUI41353__46__1 or G_CUJ23661__46__1 or G_CUJ48907__46__1) and (G_CUI41377__46__1 or G_CUI41700__46__1)

6. Trehalose transport via PEP:Pyr PTS (periplasm), EC 2.7.1.69
   Phosphoenolpyruvate [cytoplasm] + Trehalose [periplasm] => Alpha,alpha'-Trehalose 6-phosphate [cytoplasm] + Pyruvate [cytoplasm]
   Genes: G_CUI45969__46__1

7. L-valine transport via ABC system (periplasm)
   L-Valine [periplasm] + ATP [cytoplasm] + H2O [cytoplasm] => H+ [cytoplasm] + ADP [cytoplasm] + Phosphate [cytoplasm] + L-Valine [cytoplasm]
   Genes: (G_CUI79057__46__1 or G_CUI41267__46__1 or G_CUI41267__46__1 or G_CUI43528__46__1 or G_CUJ23546__46__1 or G_CUJ48861__46__1 or G_CUJ48190__46__1) and (G_CUI41295__46__1 or G_CUI43554__46__1 or G_CUJ23573__46__1 or G_CUJ78106__46__1 or G_CUJ48876__46__1 or G_CUJ48218__46__1) and (G_CUI41319__46__1 or G_CUJ23598__46__1 or G_CUJ48892__46__1) and (G_CUI41353__46__1 or G_CUJ23661__46__1 or G_CUJ48907__46__1) and (G_CUI41377__46__1 or G_CUI41700__46__1)

8. L-threonine  via sodium symport (periplasm)
   Sodium [periplasm] + L-Threonine [periplasm] => L-Threonine [cytoplasm] + Sodium [cytoplasm]
   Genes: G_CUI37816__46__1

9. Acetoacetate transport via proton symport  (periplasm)
   H+ [periplasm] + Acetoacetate [periplasm] <=> H+ [cytoplasm] + Acetoacetate [cytoplasm]
   Genes: G_CUJ48536__46__1

10. N-acetyl-D-mannosamine transport via PTS  (periplasm)
   Phosphoenolpyruvate [cytoplasm] + N-Acetyl-D-mannosamine [periplasm] => N-Acetyl-D-mannosamine 6-phosphate [cytoplasm] + Pyruvate [cytoplasm]

11. Na+/Acetate symport (periplasm)
   Sodium [periplasm] + Acetate [periplasm] => Acetate [cytoplasm] + Sodium [cytoplasm]
   Genes: G_CUI61632__46__1

12. Acetate reversible transport via proton symport (periplasm)
   H+ [periplasm] + Acetate [periplasm] <=> Acetate [cytoplasm] + H+ [cytoplasm]
   Genes: G_CUJ01482__46__1

13. Adenine transport via proton symport (reversible) (periplasm)
   H+ [periplasm] + Adenine [periplasm] <=> H+ [cytoplasm] + Adenine [cytoplasm]
   Genes: G_CUJ76254__46__1 or G_CUI44652__46__1 or G_CUI44652__46__1

14. CO2 transporter via diffusion (periplasm)
   CO2 [periplasm] <=> CO2 [cytoplasm]
   Genes: none (spontaneous)

15. L-alanine transport via ABC system (periplasm)
   ATP [cytoplasm] + H2O [cytoplasm] + L-Alanine [periplasm] => H+ [cytoplasm] + ADP [cytoplasm] + Phosphate [cytoplasm] + L-Alanine [cytoplasm]
   Genes: (G_CUI79057__46__1 or G_CUI41267__46__1 or G_CUI41267__46__1 or G_CUI43528__46__1 or G_CUJ23546__46__1 or G_CUJ48861__46__1 or G_CUJ48190__46__1) and (G_CUI41295__46__1 or G_CUI43554__46__1 or G_CUJ23573__46__1 or G_CUJ78106__46__1 or G_CUJ48876__46__1 or G_CUJ48218__46__1) and (G_CUI41319__46__1 or G_CUJ23598__46__1 or G_CUJ48892__46__1) and (G_CUI41353__46__1 or G_CUJ23661__46__1 or G_CUJ48907__46__1) and (G_CUI41377__46__1 or G_CUI41700__46__1)

16. L-aspartate transport via ABC system (periplasm), EC 3.6.3.21
   ATP [cytoplasm] + L-Aspartate [periplasm] + H2O [cytoplasm] => H+ [cytoplasm] + L-Aspartate [cytoplasm] + ADP [cytoplasm] + Phosphate [cytoplasm]
   Genes: (G_CUJ53073__46__1 or G_CUJ78651__46__1 or G_CUI28497__46__1) and (G_CUJ53108__46__1 or G_CUJ78643__46__1 or G_CUI31277__46__1 or G_CUJ00474__46__1 or G_CUJ76307__46__1 or G_CUJ44522__46__1) and (G_CUJ53093__46__1 or G_CUJ78647__46__1 or G_CUJ79043__46__1 or G_CUI35981__46__1) and G_CUJ53055__46__1

17. L-aspartate uptake via facillitated diffusion
   L-Aspartate [periplasm] <=> L-Aspartate [cytoplasm]
   Genes: G_CUJ78102__46__1

18. L-aspartate transport in via proton symport (periplasm)
   H+ [periplasm] + L-Aspartate [periplasm] => H+ [cytoplasm] + L-Aspartate [cytoplasm]
   Genes: G_CUJ77288__46__1

19. Guanine transport via diffusion (periplasm)
   Guanine [periplasm] <=> Guanine [cytoplasm]
   Genes: G_CUI44652__46__1

20. Aspartate transport via proton symport (2 H) (periplasm)
   2 H+ [periplasm] + L-Aspartate [periplasm] => 2 H+ [cytoplasm] + L-Aspartate [cytoplasm]
   Genes: G_CUJ77288__46__1

21. Hypoxanthine transport (periplasm)
   Hypoxanthine [periplasm] <=> Hypoxanthine [cytoplasm]
   Genes: G_CUI44652__46__1

22. Nicotinic acid uptake (periplasm)
   Nicotinate [periplasm] => Nicotinate [cytoplasm]

23. Carnitine/butyrobetaine antiporter (periplasm)
   Gamma-butyrobetaine [cytoplasm] + L-Carnitine [periplasm] => Gamma-butyrobetaine [periplasm] + L-Carnitine [cytoplasm]
   Genes: G_CUI66774__46__1

24. Fumarate transport via proton symport (2 H) (periplasm)
   Fumarate [periplasm] + 2 H+ [periplasm] => 2 H+ [cytoplasm] + Fumarate [cytoplasm]
   Genes: G_CUJ77288__46__1

25. Fumarate transport via diffusion in (periplasm)
   Fumarate [periplasm] <=> Fumarate [cytoplasm]
   Genes: G_CUJ78102__46__1

26. Succinate:fumarate antiporter (periplasm)
   Fumarate [periplasm] + Succinate [cytoplasm] <=> Succinate [periplasm] + Fumarate [cytoplasm]

27. Succinate transport via proton symport (2 H) (periplasm)
   2 H+ [periplasm] + Succinate [periplasm] => 2 H+ [cytoplasm] + Succinate [cytoplasm]
   Genes: G_CUJ77288__46__1 or G_CUJ00116__46__1

28. Tartrate/succinate antiporter (periplasm)
   L-tartrate [periplasm] + Succinate [cytoplasm] <=> L-tartrate [cytoplasm] + Succinate [periplasm]
   Genes: G_CUJ43625__46__1

29. Succinate:malate antiporter (periplasm)
   L-Malate [periplasm] + Succinate [cytoplasm] <=> Succinate [periplasm] + L-Malate [cytoplasm]

30. Succinate transport via diffusion in (periplasm)
   Succinate [periplasm] <=> Succinate [cytoplasm]
   Genes: G_CUJ78102__46__1

31. Citrate transport via succinate antiport (periplasm)
   Citrate [periplasm] + Succinate [cytoplasm] => Succinate [periplasm] + Citrate [cytoplasm]
   Genes: G_CUJ43625__46__1

32. Cytosine transport in via proton symport (periplasm)
   H+ [periplasm] + Cytosine [periplasm] => H+ [cytoplasm] + Cytosine [cytoplasm]

33. Acetaldehyde reversible transport (periplasm)
   Acetaldehyde [periplasm] <=> Acetaldehyde [cytoplasm]
   Genes: none (spontaneous)

34. 2-dehydro-3-deoxy-D-gluconate transport via proton symport, reversible (periplasm)
   H+ [periplasm] + 2-Dehydro-3-deoxy-D-gluconate [periplasm] <=> 2-Dehydro-3-deoxy-D-gluconate [cytoplasm] + H+ [cytoplasm]
   Genes: G_CUJ69864__46__1

35. Butanesulfonate transport via ABC system (periplasm)
   ATP [cytoplasm] + Butanesulfonate [periplasm] + H2O [cytoplasm] => H+ [cytoplasm] + ADP [cytoplasm] + Phosphate [cytoplasm] + Butanesulfonate [cytoplasm]
   Genes: (G_CUJ66163__46__1 and G_CUJ66076__46__1 and G_CUJ66042__46__1) or (G_CUI29659__46__1 and G_CUI29700__46__1 and (G_CUI29678__46__1 or G_CUI29678__46__1))

36. Butyrate transport via proton symport, reversible (periplasm)
   H+ [periplasm] + Butyrate (n-C4:0) [periplasm] <=> H+ [cytoplasm] + Butyrate (n-C4:0) [cytoplasm]
   Genes: G_CUJ48536__46__1

37. Enterochelin transport (secretion)
   H+ [periplasm] + Enterochelin [cytoplasm] => H+ [cytoplasm] + Enterochelin [periplasm]
   Genes: G_CUJ39980__46__1

38. Sulfoacetate transport via ABC system (periplasm)
   ATP [cytoplasm] + Sulfoacetate [periplasm] + H2O [cytoplasm] => H+ [cytoplasm] + Sulfoacetate [cytoplasm] + ADP [cytoplasm] + Phosphate [cytoplasm]
   Genes: (G_CUJ66163__46__1 and G_CUJ66076__46__1 and G_CUJ66042__46__1) or G_CUI35494__46__1 or G_CUI35468__46__1

39. L-carnitine/D-carnitine antiporter (periplasm)
   L-Carnitine [periplasm] + D-Carnitine [cytoplasm] => D-Carnitine [periplasm] + L-Carnitine [cytoplasm]
   Genes: G_CUI66774__46__1

40. Phenylacetaldehyde reversible transport via proton symport (periplasm)
   H+ [periplasm] + Phenylacetaldehyde [periplasm] <=> H+ [cytoplasm] + Phenylacetaldehyde [cytoplasm]

41. Isethionate transport via ABC system (periplasm)
   Isethionic acid [periplasm] + ATP [cytoplasm] + H2O [cytoplasm] => H+ [cytoplasm] + ADP [cytoplasm] + Phosphate [cytoplasm] + Isethionic acid [cytoplasm]
   Genes: (G_CUI29659__46__1 and G_CUI29700__46__1 and (G_CUI29678__46__1 or G_CUI29678__46__1)) or (G_CUJ66163__46__1 and G_CUJ66076__46__1 and G_CUJ66042__46__1) or G_CUI35494__46__1

42. Na+/myo-inositol symporter (periplasm)
   Sodium [periplasm] + Myo-Inositol [periplasm] => Myo-Inositol [cytoplasm] + Sodium [cytoplasm]

43. Methanesulfonate transport via ABC system (periplasm)
   ATP [cytoplasm] + H2O [cytoplasm] + Methanesulfonate [periplasm] => H+ [cytoplasm] + ADP [cytoplasm] + Phosphate [cytoplasm] + Methanesulfonate [cytoplasm]
   Genes: (G_CUJ66163__46__1 and G_CUJ66076__46__1 and G_CUJ66042__46__1) or G_CUI35468__46__1 or G_CUI35494__46__1

44. Formaldehyde transport via diffusion (periplasm)
   Formaldehyde [periplasm] <=> Formaldehyde [cytoplasm]
   Genes: none (spontaneous)

45. Shikimate transport in via proton symport (periplasm)
   H+ [periplasm] + Shikimate [periplasm] => H+ [cytoplasm] + Shikimate [cytoplasm]
   Genes: G_CUJ63254__46__1

46. L-lactate reversible transport via proton symport (periplasm)
   H+ [periplasm] + L-Lactate [periplasm] <=> H+ [cytoplasm] + L-Lactate [cytoplasm]

47. Malate transport via proton symport (2 H) (periplasm)
   2 H+ [periplasm] + L-Malate [periplasm] => 2 H+ [cytoplasm] + L-Malate [cytoplasm]
   Genes: G_CUJ77288__46__1

48. Malate transport via proton symport (3 H) (periplasm)
   3 H+ [periplasm] + L-Malate [periplasm] => 3 H+ [cytoplasm] + L-Malate [cytoplasm]
   Genes: G_CUI58481__46__1 or G_CUJ57788__46__1 or G_CUI59527__46__1 or G_CUJ38987__46__1 or G_CUI29197__46__1

49. NMN permease (periplasm)
   NMN [periplasm] => NMN [cytoplasm]
   Genes: G_CUJ79229__46__1 or G_CUI76603__46__1

50. Pantothenate sodium symporter (periplasm)
   (R)-Pantothenate [periplasm] + Sodium [periplasm] => (R)-Pantothenate [cytoplasm] + Sodium [cytoplasm]

51. D-methionine transport via ABC system (periplasm)
   ATP [cytoplasm] + H2O [cytoplasm] + D-Methionine [periplasm] => H+ [cytoplasm] + D-Methionine [cytoplasm] + ADP [cytoplasm] + Phosphate [cytoplasm]
   Genes: ((G_CUJ66007__46__1 or G_CUJ66150__46__1 or G_CUJ77626__46__1 or G_CUI40838__46__1 or G_CUJ29153__46__1 or G_CUJ47851__46__1 or G_CUJ43718__46__1) and (G_CUJ66110__46__1 or G_CUJ77618__46__1 or G_CUJ77618__46__1)) or G_CUJ66130__46__1 or G_CUJ77622__46__1 or G_CUJ29051__46__1

52. L-idonate transport via proton symport, reversible (periplasm), EC 3.6.3
   H+ [periplasm] + L-Idonate [periplasm] <=> H+ [cytoplasm] + L-Idonate [cytoplasm]
   Genes: G_CUJ38595__46__1

53. L-isoleucine transport via ABC system (periplasm)
   ATP [cytoplasm] + L-Isoleucine [periplasm] + H2O [cytoplasm] => H+ [cytoplasm] + ADP [cytoplasm] + Phosphate [cytoplasm] + L-Isoleucine [cytoplasm]
   Genes: (G_CUI79057__46__1 or G_CUI41267__46__1 or G_CUI41267__46__1 or G_CUI43528__46__1 or G_CUJ23546__46__1 or G_CUJ48861__46__1 or G_CUJ48190__46__1) and (G_CUI41295__46__1 or G_CUI43554__46__1 or G_CUJ23573__46__1 or G_CUJ78106__46__1 or G_CUJ48876__46__1 or G_CUJ48218__46__1) and (G_CUI41319__46__1 or G_CUJ23598__46__1 or G_CUJ48892__46__1) and (G_CUI41353__46__1 or G_CUJ23661__46__1 or G_CUJ48907__46__1) and (G_CUI41377__46__1 or G_CUI41700__46__1)

54. Indole transport via proton symport, irreversible (periplasm)
   H+ [cytoplasm] + Indole [cytoplasm] => H+ [periplasm] + Indole [periplasm]
   Genes: G_CUJ65007__46__1 and G_CUJ64983__46__1 and G_CUJ78540__46__1

55. L-proline transport via ABC system (periplasm)
   ATP [cytoplasm] + L-Proline [periplasm] + H2O [cytoplasm] => H+ [cytoplasm] + ADP [cytoplasm] + Phosphate [cytoplasm] + L-Proline [cytoplasm]
   Genes: G_CUJ78143__46__1 and G_CUJ78138__46__1

56. Putrescine transport via ABC system (periplasm), EC 3.6.3.31
   Putrescine [periplasm] + ATP [cytoplasm] + H2O [cytoplasm] => H+ [cytoplasm] + ADP [cytoplasm] + Phosphate [cytoplasm] + Putrescine [cytoplasm]
   Genes: (G_CUI81662__46__1 and G_CUI81693__46__1 and G_CUI81632__46__1 and G_CUI81720__46__1) or (G_CUJ04580__46__1 and G_CUJ04551__46__1 and G_CUJ04501__46__1 and G_CUJ04526__46__1)

57. Putrescine/ornithine antiporter (periplasm)
   Putrescine [periplasm] + Ornithine [cytoplasm] <=> Ornithine [periplasm] + Putrescine [cytoplasm]
   Genes: G_CUI55387__46__1

58. Ornithine transport via ABC system (periplasm), EC 3.6.3.21
   ATP [cytoplasm] + Ornithine [periplasm] + H2O [cytoplasm] => H+ [cytoplasm] + ADP [cytoplasm] + Phosphate [cytoplasm] + Ornithine [cytoplasm]
   Genes: G_CUJ23146__46__1 and G_CUI95465__46__1 and G_CUI95484__46__1

59. L-carnitine transport via ABC system (periplasm)
   ATP [cytoplasm] + L-Carnitine [periplasm] + H2O [cytoplasm] => H+ [cytoplasm] + ADP [cytoplasm] + Phosphate [cytoplasm] + L-Carnitine [cytoplasm]
   Genes: G_CUJ78143__46__1 and G_CUJ78138__46__1

60. Crotonobetaine transport via ABC system (periplasm)
   Crotonobetaine [periplasm] + ATP [cytoplasm] + H2O [cytoplasm] => H+ [cytoplasm] + Crotonobetaine [cytoplasm] + ADP [cytoplasm] + Phosphate [cytoplasm]
   Genes: (G_CUJ78135__46__1 or G_CUI69616__46__1) and G_CUJ78143__46__1

61. D-fructuronate transport via proton symport, reversible (periplasm)
   H+ [periplasm] + D-Fructuronate [periplasm] <=> H+ [cytoplasm] + D-Fructuronate [cytoplasm]
   Genes: G_CUJ38595__46__1

62. S-methylmethionine permease (periplasm)
   H+ [periplasm] + S-Methyl-L-methionine [periplasm] => H+ [cytoplasm] + S-Methyl-L-methionine [cytoplasm]
   Genes: G_CUI42851__46__1

63. Glycolate transport via sodium symport (periplasm)
   Sodium [periplasm] + Glycolate [periplasm] => Glycolate [cytoplasm] + Sodium [cytoplasm]
   Genes: G_CUI61632__46__1

64. Glycolate transport via proton symport, reversible (periplasm)
   H+ [periplasm] + Glycolate [periplasm] <=> H+ [cytoplasm] + Glycolate [cytoplasm]

65. Glycerol transport via channel (periplasm)
   Glycerol [cytoplasm] <=> Glycerol [periplasm]

66. H2O transport via diffusion (periplasm)
   H2O [periplasm] <=> H2O [cytoplasm]
   Genes: G_CUJ21532__46__1

67. L-glutamine transport via ABC system (periplasm), EC 3.6.3.21
   ATP [cytoplasm] + L-Glutamine [periplasm] + H2O [cytoplasm] => H+ [cytoplasm] + ADP [cytoplasm] + Phosphate [cytoplasm] + L-Glutamine [cytoplasm]
   Genes: G_CUI43216__46__1 and G_CUI43187__46__1 and G_CUI43241__46__1

68. L-glutamate transport via ABC system (periplasm), EC 3.6.3.21
   ATP [cytoplasm] + H2O [cytoplasm] + L-Glutamate [periplasm] => H+ [cytoplasm] + ADP [cytoplasm] + Phosphate [cytoplasm] + L-Glutamate [cytoplasm]
   Genes: G_CUJ53073__46__1 and G_CUJ53108__46__1 and G_CUJ53093__46__1 and G_CUJ53055__46__1

69. 4-aminobutyrate/glutamate antiport (periplasm)
   4-Aminobutanoate [cytoplasm] + L-Glutamate [periplasm] <=> 4-Aminobutanoate [periplasm] + L-Glutamate [cytoplasm]
   Genes: G_CUI95599__46__1

70. 4-aminobutyrate transport in via proton symport (periplasm)
   H+ [periplasm] + 4-Aminobutanoate [periplasm] => H+ [cytoplasm] + 4-Aminobutanoate [cytoplasm]
   Genes: G_CUJ61508__46__1

71. L-glutamate transport via proton symport, reversible (periplasm)
   H+ [periplasm] + L-Glutamate [periplasm] <=> H+ [cytoplasm] + L-Glutamate [cytoplasm]
   Genes: G_CUJ77288__46__1

72. L-histidine transport via ABC system (periplasm), EC 3.6.3.21
   L-Histidine [periplasm] + ATP [cytoplasm] + H2O [cytoplasm] => H+ [cytoplasm] + ADP [cytoplasm] + Phosphate [cytoplasm] + L-Histidine [cytoplasm]
   Genes: (G_CUJ23146__46__1 and G_CUI95465__46__1) or G_CUI95484__46__1 or G_CUI95441__46__1

73. Na+/glutamate symport (periplasm)
   Sodium [periplasm] + L-Glutamate [periplasm] => L-Glutamate [cytoplasm] + Sodium [cytoplasm]
   Genes: G_CUJ50823__46__1

74. Glyceraldehyde facilitated diffusion (periplasm)
   D-Glyceraldehyde [periplasm] <=> D-Glyceraldehyde [cytoplasm]
   Genes: G_CUJ21532__46__1

75. D-galacturonate transport via proton symport, reversible (periplasm)
   H+ [periplasm] + D-Galacturonate [periplasm] <=> H+ [cytoplasm] + D-Galacturonate [cytoplasm]
   Genes: G_CUJ76184__46__1 or G_CUI88033__46__1

76. D-gluconate transport via proton symport, reversible (periplasm)
   H+ [periplasm] + D-Gluconate [periplasm] <=> H+ [cytoplasm] + D-Gluconate [cytoplasm]
   Genes: G_CUJ38595__46__1

77. Urea transport via facilitate diffusion (periplasm)
   Urea [periplasm] <=> Urea [cytoplasm]
   Genes: G_CUI29847__46__1

78. Xanthine transport in via proton symport (periplasm)
   H+ [periplasm] + Xanthine [periplasm] => H+ [cytoplasm] + Xanthine [cytoplasm]
   Genes: G_CUJ76254__46__1

79. D-glucuronate transport via proton symport, reversible (periplasm)
   H+ [periplasm] + D-Glucuronate [periplasm] <=> H+ [cytoplasm] + D-Glucuronate [cytoplasm]
   Genes: G_CUJ69864__46__1

80. Guanine transport in via proton symport (periplasm)
   H+ [periplasm] + Guanine [periplasm] => H+ [cytoplasm] + Guanine [cytoplasm]
   Genes: G_CUJ76254__46__1

81. Aerobactin transport via ABC system (periplasm)
   ATP [cytoplasm] + Aerobactin [periplasm] + H2O [cytoplasm] => H+ [cytoplasm] + ADP [cytoplasm] + Phosphate [cytoplasm] + Aerobactin [cytoplasm]
   Genes: G_CUI95890__46__1 or G_CUI33191__46__1

82. H2s transport (periplasm)
   Hydrogen sulfide [cytoplasm] => Hydrogen sulfide [periplasm]
   Genes: none (spontaneous)

83. L-homoserineserine efflux via proton symport
   H+ [periplasm] + L-Homoserine [cytoplasm] => H+ [cytoplasm] + L-Homoserine [periplasm]
   Genes: G_CUJ47726__46__1 or G_CUJ40419__46__1 or G_CUJ39666__46__1 or G_CUJ39021__46__1 or G_CUJ50502__46__1 or G_CUJ73749__46__1 or G_CUJ30467__46__1 or G_CUJ74689__46__1 or G_CUJ47726__46__1 or G_CUJ44815__46__1 or G_CUJ44815__46__1

84. O-Acetyl-L-serine export via facilitated transport
   O-Acetyl-L-serine [cytoplasm] => O-Acetyl-L-serine [periplasm]
   Genes: G_CUJ50502__46__1 or G_CUJ53022__46__1

85. Phosphatidylglycerol transport via ABC system (n-C16:1, periplasm)
   Phosphatidylglycerol (dihexadec-9-enoyl, n-C16:1) [cytoplasm] + ATP [cytoplasm] + H2O [cytoplasm] => H+ [cytoplasm] + ADP [cytoplasm] + Phosphate [cytoplasm] + Phosphatidylglycerol (dihexadec-9-enoyl, n-C16:1) [periplasm]
   Genes: G_CUI82411__46__1

86. Phosphatidylglycerophosphate transport via ABC system (n-C12:0, periplasm)
   ATP [cytoplasm] + H2O [cytoplasm] + Phosphatidylglycerophosphate (didodecanoyl, n-C12:0) [cytoplasm] => H+ [cytoplasm] + ADP [cytoplasm] + Phosphate [cytoplasm] + Phosphatidylglycerophosphate (didodecanoyl, n-C12:0) [periplasm]
   Genes: G_CUI82411__46__1

87. Phosphatidylglycerophosphate transport via ABC system (n-C16:1, periplasm)
   ATP [cytoplasm] + Phosphatidylglycerophosphate (dihexadec-9-enoyl, n-C16:1) [cytoplasm] + H2O [cytoplasm] => H+ [cytoplasm] + ADP [cytoplasm] + Phosphate [cytoplasm] + Phosphatidylglycerophosphate (dihexadec-9-enoyl, n-C16:1) [periplasm]
   Genes: G_CUI82411__46__1

88. Phosphatidylglycerophosphate transport via ABC system (n-C18:1, periplasm)
   ATP [cytoplasm] + H2O [cytoplasm] + Phosphatidylglycerophosphate (dioctadec-11-enoyl, n-C18:1) [cytoplasm] => H+ [cytoplasm] + ADP [cytoplasm] + Phosphate [cytoplasm] + Phosphatidylglycerophosphate (dioctadec-11-enoyl, n-C18:1) [periplasm]
   Genes: G_CUI82411__46__1

89. Phosphatidate transport via ABC system (n-C12:0, periplasm)
   ATP [cytoplasm] + H2O [cytoplasm] + 1,2-didodecanoyl-sn-glycerol 3-phosphate [cytoplasm] => H+ [cytoplasm] + ADP [cytoplasm] + Phosphate [cytoplasm] + 1,2-didodecanoyl-sn-glycerol 3-phosphate [periplasm]
   Genes: G_CUI82411__46__1

90. Phosphatidate transport via ABC system (n-C16:0, periplasm)
   1,2-dihexadecanoyl-sn-glycerol 3-phosphate [cytoplasm] + ATP [cytoplasm] + H2O [cytoplasm] => H+ [cytoplasm] + ADP [cytoplasm] + Phosphate [cytoplasm] + 1,2-dihexadecanoyl-sn-glycerol 3-phosphate [periplasm]
   Genes: G_CUI82411__46__1

91. Hexanoate transport via proton symport, reversible (periplasm)
   H+ [periplasm] + Hexanoate (n-C6:0) [periplasm] <=> H+ [cytoplasm] + Hexanoate (n-C6:0) [cytoplasm]
   Genes: G_CUJ48536__46__1

92. Sn-glycerol-3-phosphoethanolamine transport via ABC system (periplasm)
   Sn-Glycero-3-phosphoethanolamine [periplasm] + ATP [cytoplasm] + H2O [cytoplasm] => H+ [cytoplasm] + ADP [cytoplasm] + Phosphate [cytoplasm] + Sn-Glycero-3-phosphoethanolamine [cytoplasm]
   Genes: (G_CUJ39421__46__1 or G_CUI41470__46__1) and (G_CUJ39402__46__1 or G_CUI41548__46__1) and G_CUI41524__46__1 and G_CUI41498__46__1

93. Sn-glycerol-3-phosphocholine transport via ABC system (periplasm)
   ATP [cytoplasm] + Sn-Glycero-3-phosphocholine [periplasm] + H2O [cytoplasm] => H+ [cytoplasm] + Sn-Glycero-3-phosphocholine [cytoplasm] + ADP [cytoplasm] + Phosphate [cytoplasm]
   Genes: (G_CUJ39421__46__1 or G_CUI41470__46__1) and (G_CUJ39402__46__1 or G_CUI41548__46__1) and G_CUI41524__46__1 and G_CUI41498__46__1

94. Phosphatidate transport via ABC system (n-C18:1, periplasm)
   1,2-dioctadec-11-enoyl-sn-glycerol 3-phosphate [cytoplasm] + ATP [cytoplasm] + H2O [cytoplasm] => H+ [cytoplasm] + ADP [cytoplasm] + Phosphate [cytoplasm] + 1,2-dioctadec-11-enoyl-sn-glycerol 3-phosphate [periplasm]
   Genes: G_CUI82411__46__1

95. Phosphatidylglycerol transport via ABC system (n-C16:0, periplasm)
   ATP [cytoplasm] + Phosphatidylglycerol (dihexadecanoyl, n-C16:0) [cytoplasm] + H2O [cytoplasm] => H+ [cytoplasm] + ADP [cytoplasm] + Phosphate [cytoplasm] + Phosphatidylglycerol (dihexadecanoyl, n-C16:0) [periplasm]
   Genes: G_CUI82411__46__1

96. Phosphatidylglycerophosphate transport via ABC system (n-C14:0, periplasm)
   ATP [cytoplasm] + Phosphatidylglycerophosphate (ditetradecanoyl, n-C14:0) [cytoplasm] + H2O [cytoplasm] => H+ [cytoplasm] + ADP [cytoplasm] + Phosphate [cytoplasm] + Phosphatidylglycerophosphate (ditetradecanoyl, n-C14:0) [periplasm]
   Genes: G_CUI82411__46__1

97. Hydrogen transport diffusion (periplasm)
   Hydrogen [periplasm] <=> Hydrogen [cytoplasm]
   Genes: none (spontaneous)

98. KDO(2)-lipid IV A transport via ABC system (periplasm)
   ATP [cytoplasm] + H2O [cytoplasm] + KDO(2)-lipid IV(A) [cytoplasm] => H+ [cytoplasm] + ADP [cytoplasm] + Phosphate [cytoplasm] + KDO(2)-lipid IV(A) [periplasm]
   Genes: G_CUI82411__46__1

99. Phosphatidylethanolamine transport via ABC system (n-C14:1, periplasm)
   ATP [cytoplasm] + Phosphatidylethanolamine (ditetradec-7-enoyl, n-C14:1) [cytoplasm] + H2O [cytoplasm] => H+ [cytoplasm] + ADP [cytoplasm] + Phosphate [cytoplasm] + Phosphatidylethanolamine (ditetradec-7-enoyl, n-C14:1) [periplasm]
   Genes: G_CUI82411__46__1

100. Phosphatidylethanolamine transport via ABC system (n-C16:0, periplasm)
   ATP [cytoplasm] + Phosphatidylethanolamine (dihexadecanoyl, n-C16:0) [cytoplasm] + H2O [cytoplasm] => H+ [cytoplasm] + ADP [cytoplasm] + Phosphate [cytoplasm] + Phosphatidylethanolamine (dihexadecanoyl, n-C16:0) [periplasm]
   Genes: G_CUI82411__46__1

101. Phosphatidylethanolamine transport via ABC system (n-C16:1, periplasm)
   ATP [cytoplasm] + H2O [cytoplasm] + Phosphatidylethanolamine (dihexadec-9enoyl, n-C16:1) [cytoplasm] => H+ [cytoplasm] + ADP [cytoplasm] + Phosphate [cytoplasm] + Phosphatidylethanolamine (dihexadec-9enoyl, n-C16:1) [periplasm]
   Genes: G_CUI82411__46__1

102. Phosphatidylglycerol transport via ABC system (n-C14:0, periplasm)
   ATP [cytoplasm] + H2O [cytoplasm] + Phosphatidylglycerol (ditetradecanoyl, n-C14:0) [cytoplasm] => H+ [cytoplasm] + ADP [cytoplasm] + Phosphate [cytoplasm] + Phosphatidylglycerol (ditetradecanoyl, n-C14:0) [periplasm]
   Genes: G_CUI82411__46__1

103. Phosphatidylglycerol transport via ABC system (n-C14:1, periplasm)
   ATP [cytoplasm] + H2O [cytoplasm] + Phosphatidylglycerol (ditetradec-7-enoyl, n-C14:1) [cytoplasm] => H+ [cytoplasm] + Phosphatidylglycerol (ditetradec-7-enoyl, n-C14:1) [periplasm] + ADP [cytoplasm] + Phosphate [cytoplasm]
   Genes: G_CUI82411__46__1

104. Phosphatidylglycerol transport via ABC system (n-C18:0, periplasm)
   ATP [cytoplasm] + Phosphatidylglycerol (dioctadecanoyl, n-C18:0) [cytoplasm] + H2O [cytoplasm] => H+ [cytoplasm] + ADP [cytoplasm] + Phosphate [cytoplasm] + Phosphatidylglycerol (dioctadecanoyl, n-C18:0) [periplasm]
   Genes: G_CUI82411__46__1

105. Phosphatidylglycerol transport via ABC system (n-C18:1, periplasm)
   ATP [cytoplasm] + H2O [cytoplasm] + Phosphatidylglycerol (dioctadec-11-enoyl, n-C18:1) [cytoplasm] => H+ [cytoplasm] + ADP [cytoplasm] + Phosphate [cytoplasm] + Phosphatidylglycerol (dioctadec-11-enoyl, n-C18:1) [periplasm]
   Genes: G_CUI82411__46__1

106. Phosphatidylglycerophosphate transport via ABC system (n-C14:1, periplasm)
   Phosphatidylglycerophosphate (ditetradec-7-enoyl, n-C14:1) [cytoplasm] + ATP [cytoplasm] + H2O [cytoplasm] => H+ [cytoplasm] + ADP [cytoplasm] + Phosphate [cytoplasm] + Phosphatidylglycerophosphate (ditetradec-7-enoyl, n-C14:1) [periplasm]
   Genes: G_CUI82411__46__1

107. Phosphatidylglycerophosphate transport via ABC system (n-C16:0, periplasm)
   ATP [cytoplasm] + Phosphatidylglycerophosphate (dihexadecanoyl, n-C16:0) [cytoplasm] + H2O [cytoplasm] => H+ [cytoplasm] + Phosphatidylglycerophosphate (dihexadecanoyl, n-C16:0) [periplasm] + ADP [cytoplasm] + Phosphate [cytoplasm]
   Genes: G_CUI82411__46__1

108. Phosphatidylglycerophosphate transport via ABC system (n-C18:0, periplasm)
   ATP [cytoplasm] + H2O [cytoplasm] + Phosphatidylglycerophosphate (dioctadecanoyl, n-C18:0) [cytoplasm] => H+ [cytoplasm] + ADP [cytoplasm] + Phosphate [cytoplasm] + Phosphatidylglycerophosphate (dioctadecanoyl, n-C18:0) [periplasm]
   Genes: G_CUI89315__46__1

109. Phosphatidate transport via ABC system (n-C14:0, periplasm)
   1,2-ditetradecanoyl-sn-glycerol 3-phosphate [cytoplasm] + ATP [cytoplasm] + H2O [cytoplasm] => H+ [cytoplasm] + ADP [cytoplasm] + Phosphate [cytoplasm] + 1,2-ditetradecanoyl-sn-glycerol 3-phosphate [periplasm]
   Genes: G_CUI82411__46__1

110. Phosphatidylglycerol transport via ABC system (n-C12:0, periplasm)
   Phosphatidylglycerol (didodecanoyl, n-C12:0) [cytoplasm] + ATP [cytoplasm] + H2O [cytoplasm] => H+ [cytoplasm] + ADP [cytoplasm] + Phosphate [cytoplasm] + Phosphatidylglycerol (didodecanoyl, n-C12:0) [periplasm]
   Genes: G_CUI82411__46__1

111. Phosphatidylethanolamine transport via ABC system (n-C14:0, periplasm)
   ATP [cytoplasm] + H2O [cytoplasm] + Phosphatidylethanolamine (ditetradecanoyl, n-C14:0) [cytoplasm] => H+ [cytoplasm] + Phosphatidylethanolamine (ditetradecanoyl, n-C14:0) [periplasm] + ADP [cytoplasm] + Phosphate [cytoplasm]
   Genes: G_CUI82411__46__1

112. Phosphatidate transport via ABC system (n-C14:1, periplasm)
   1,2-ditetradec-7-enoyl-sn-glycerol 3-phosphate [cytoplasm] + ATP [cytoplasm] + H2O [cytoplasm] => H+ [cytoplasm] + ADP [cytoplasm] + Phosphate [cytoplasm] + 1,2-ditetradec-7-enoyl-sn-glycerol 3-phosphate [periplasm]
   Genes: G_CUI82411__46__1

113. Phosphatidate transport via ABC system (n-C16:1, periplasm)
   ATP [cytoplasm] + 1,2-dihexadec-9-enoyl-sn-glycerol 3-phosphate [cytoplasm] + H2O [cytoplasm] => H+ [cytoplasm] + ADP [cytoplasm] + Phosphate [cytoplasm] + 1,2-dihexadec-9-enoyl-sn-glycerol 3-phosphate [periplasm]
   Genes: G_CUI82411__46__1

114. Phosphatidate transport via ABC system (n-C18:0, periplasm)
   ATP [cytoplasm] + H2O [cytoplasm] + 1,2-dioctadecanoyl-sn-glycerol 3-phosphate [cytoplasm] => H+ [cytoplasm] + ADP [cytoplasm] + Phosphate [cytoplasm] + 1,2-dioctadecanoyl-sn-glycerol 3-phosphate [periplasm]
   Genes: G_CUI82411__46__1

115. Phosphatidylethanolamine transport via ABC system (n-C12:0, periplasm)
   ATP [cytoplasm] + Phosphatidylethanolamine (didodecanoyl, n-C12:0) [cytoplasm] + H2O [cytoplasm] => H+ [cytoplasm] + Phosphatidylethanolamine (didodecanoyl, n-C12:0) [periplasm] + ADP [cytoplasm] + Phosphate [cytoplasm]
   Genes: G_CUI82411__46__1

116. Phosphatidylethanolamine transport via ABC system (n-C18:0, periplasm)
   ATP [cytoplasm] + H2O [cytoplasm] + Phosphatidylethanolamine (dioctadecanoyl, n-C18:0) [cytoplasm] => H+ [cytoplasm] + ADP [cytoplasm] + Phosphate [cytoplasm] + Phosphatidylethanolamine (dioctadecanoyl, n-C18:0) [periplasm]
   Genes: G_CUI82411__46__1

117. Phosphatidylethanolamine transport via ABC system (n-C18:1, periplasm)
   ATP [cytoplasm] + Phosphatidylethanolamine (dioctadec-11-enoyl, n-C18:1) [cytoplasm] + H2O [cytoplasm] => H+ [cytoplasm] + ADP [cytoplasm] + Phosphate [cytoplasm] + Phosphatidylethanolamine (dioctadec-11-enoyl, n-C18:1) [periplasm]
   Genes: G_CUI82411__46__1

118. Thiol:disulfide reductase (DsbG)
   Fused thiol:disulfide interchange protein (reduced) [cytoplasm] + Periplasmic disulfide isomerase/thiol-disulphide oxidase (oxidized) [periplasm] => Fused thiol:disulfide interchange protein (oxidized) [cytoplasm] + Periplasmic disulfide isomerase/thiol-disulphide oxidase (reduced) [periplasm]
   Genes: G_CUI91120__46__1 or G_CUJ55355__46__1

119. 5-Dehydro-D-gluconate transport via proton symport, reversible (periplasm)
   H+ [periplasm] + 5-Dehydro-D-gluconate [periplasm] <=> H+ [cytoplasm] + 5-Dehydro-D-gluconate [cytoplasm]
   Genes: G_CUJ38595__46__1